Pathway: Nucleotide excision repair - Cellvibrio sp. PSBB023
KEGG pathway ceb03420
Organism: Cellvibrio sp. PSBB023 (Prokaryotes > Bacteria > other Gammaproteobacteria > Cellvibrio)
Genes are placed on KEGG's reference pathway by orthology. The organism may not use every step.
Class: Genetic Information Processing > Replication and repair

[Genes]
B0D95_06395: transcription-repair coupling factor [K03723; EC 5.6.2.4]
B0D95_18125: excinuclease ABC subunit
B0D95_03710: excinuclease ABC subunit
B0D95_13685: DNA helicase II [K03657; EC 5.6.2.4]
B0D95_18545: Fis family transcriptional regulator [K03657; EC 5.6.2.4]
B0D95_15555: DNA polymerase I [K02335; EC 2.7.7.7]
ligA (B0D95_04905): DNA ligase (NAD(+)) LigA [K01972; EC 6.5.1.2]
